Pyruvate metabolism in Gardnerella vaginalis
Subsystem of 2702.435 (emmamglass/bacterialvaginosis_interactions), a genome-scale metabolic model of Gardnerella vaginalis. It holds 4 reactions and 4 genes.
The model file names no subsystems; reactions are grouped by the subsystem or pathway that their identifiers have in BiGG, VMH, KEGG or MetaCyc, so a group may be only a fragment of its pathway.
Gene identifiers with a prefix, such as hde:HDEF_2129, appear to be sequence matches in KEGG and can belong to other species.

reaction | equation | compartment | EC | gene rule | PMID
Glyoxalase Ii | (R)-S-Lactoylglutathione + H2O <-> GSH + D-Lactate + H+ | cytosol | 3.1.2.6 | hde:HDEF_2129 | -
Pyruvate Formate Lyase | CoA + Pyruvate <-> Acetyl-CoA + Formate | cytosol | 2.3.1.54 | gvg:HMPREF0421_20633 | -
NTP:pyruvate O2-phosphotransferase | NTP + Pyruvate <-> NDP + Phosphoenolpyruvate + H+ | cytosol | 2.7.1.40 | gvg:HMPREF0421_20976 | -
Phosphoenolpyruvate Carboxylase | H2O + CO2 + Phosphoenolpyruvate <-> Oxaloacetate + Phosphate + H+ | cytosol | 4.1.1.31 | gvg:HMPREF0421_20155 | -

Genes: hde:HDEF_2129, gvg:HMPREF0421_20155, gvg:HMPREF0421_20633, gvg:HMPREF0421_20976